One subsystem of NT5009 (franciscozorrilla/melanie_screen_GEMs), a genome-scale metabolic model of an organism or community that the file does not name: 86 reactions and 54 genes.
The model file names no subsystems; reactions are grouped by the subsystem or pathway that their identifiers have in BiGG, VMH, KEGG or MetaCyc, so a group may be only a fragment of its pathway.

1. Adenosine deaminase, EC 3.5.4.4
   Adenosine + H+ + H2O → Inosine + Ammonium  (cytosol)
   Genes: CP001107_1_260 or CP001107_1_337

2. Purine-nucleoside phosphorylase (Inosine), EC 2.4.2.15
   Inosine + Phosphate ⇌ Hypoxanthine + Alpha-D-Ribose 1-phosphate  (cytosol)
   Genes: CP001107_1_262

3. Hypoxanthine dehydrogenase, EC 1.17.1.4
   H2O + Hypoxanthine + NAD+ → H+ + NADH + Xanthine  (cytosol)
   Genes: CP001107_1_2794 or CP001107_1_2795 or CP001107_1_2796

4. Purine-nucleoside phosphorylase (Xanthosine), EC 2.4.2.1
   Phosphate + Xanthosine ⇌ Alpha-D-Ribose 1-phosphate + Xanthine  (cytosol)
   Genes: CP001107_1_262

5. Purine-nucleoside phosphorylase (Adenosine), EC 2.4.2.1
   Adenosine + Phosphate ⇌ Adenine + Alpha-D-Ribose 1-phosphate  (cytosol)
   Genes: CP001107_1_262

6. Adenine phosphoribosyltransferase, EC 2.4.2.8
   Adenine + 5-Phospho-alpha-D-ribose 1-diphosphate → AMP + Diphosphate  (cytosol)
   Genes: CP001107_1_2150

7. Purine-nucleoside phosphorylase (Deoxyadenosine), EC 2.4.2.1
   Deoxyadenosine + Phosphate ⇌ 2-Deoxy-D-ribose 1-phosphate + Adenine  (cytosol)
   Genes: CP001107_1_262

8. Deoxyuridine phosphorylase, EC 2.4.2.4
   Deoxyuridine + Phosphate ⇌ 2-Deoxy-D-ribose 1-phosphate + Uracil  (cytosol)
   Genes: CP001107_1_262

9. Purine-nucleoside phosphorylase (Deoxyguanosine), EC 2.4.2.4
   Deoxyguanosine + Phosphate ⇌ 2-Deoxy-D-ribose 1-phosphate + Guanine  (cytosol)
   Genes: CP001107_1_262

10. Purine-nucleoside phosphorylase (Deoxyinosine), EC 2.4.2.4
   Deoxyinosine + Phosphate ⇌ 2-Deoxy-D-ribose 1-phosphate + Hypoxanthine  (cytosol)
   Genes: CP001107_1_262

11. Thymidine phosphorylase, EC 2.4.2.4
   Phosphate + Thymidine ⇌ 2-Deoxy-D-ribose 1-phosphate + Thymine  (cytosol)

12. Hypoxanthine phosphoribosyltransferase (Hypoxanthine), EC 2.4.2.8
   Hypoxanthine + 5-Phospho-alpha-D-ribose 1-diphosphate → IMP + Diphosphate  (cytosol)
   Genes: CP001107_1_461

13. Guanine phosphoribosyltransferase, EC 2.4.2.8
   Guanine + 5-Phospho-alpha-D-ribose 1-diphosphate → GMP + Diphosphate  (cytosol)
   Genes: CP001107_1_2150 or CP001107_1_461

14. Guanylate kinase (GMP:ATP), EC 2.7.4.8
   ATP + GMP ⇌ ADP + GDP  (cytosol)
   Genes: CP001107_1_1080 or CP001107_1_1253 or CP001107_1_1457

15. Purine-nucleoside phosphorylase (Guanosine), EC 2.4.2.15
   Guanosine + Phosphate ⇌ Guanine + Alpha-D-Ribose 1-phosphate  (cytosol)
   Genes: CP001107_1_262

16. Pyrimidine-nucleoside phosphorylase (uracil), EC 2.4.2.3
   Phosphate + Uridine ⇌ Alpha-D-Ribose 1-phosphate + Uracil  (cytosol)
   Genes: CP001107_1_257

17. Uracil phosphoribosyltransferase, EC 2.4.2.9
   5-Phospho-alpha-D-ribose 1-diphosphate + Uracil → Diphosphate + UMP  (cytosol)
   Genes: CP001107_1_101

18. 5'-nucleotidase (UMP), EC 3.1.3.5
   H2O + UMP → Phosphate + Uridine  (cytosol)
   Genes: CP001107_1_545

19. Uridine kinase  ATPUridine, EC 2.7.1.48
   ATP + Uridine → ADP + H+ + UMP  (cytosol)
   Genes: CP001107_1_2085

20. UMP kinase, EC 2.7.4.4
   ATP + UMP ⇌ ADP + UDP  (cytosol)
   Genes: CP001107_1_1421 or CP001107_1_1551

21. Uridine kinase (GTP:Uridine), EC 2.7.1.48
   GTP + Uridine → GDP + H+ + UMP  (cytosol)
   Genes: CP001107_1_2085

22. Xanthine dehydrogenase, EC 1.17.1.4
   H2O + NAD+ + Xanthine → H+ + NADH + Urate  (cytosol)
   Genes: CP001107_1_2794 or CP001107_1_2795 or CP001107_1_2796

23. Xanthine phosphoribosyltransferase, EC 2.4.2.8
   5-Phospho-alpha-D-ribose 1-diphosphate + Xanthine → Diphosphate + Xanthosine 5'-phosphate  (cytosol)
   Genes: CP001107_1_1543

24. Adenylate kinase, EC 2.7.4.3
   AMP + ATP ⇌ 2 ADP  (cytosol)
   Genes: CP001107_1_380

25. Adentylate kinase (GTP), EC 2.7.4.4
   AMP + GTP ⇌ ADP + GDP  (cytosol)
   Genes: CP001107_1_1253 or CP001107_1_380

26. Adenylate cyclase, EC 4.6.1.1
   ATP → CAMP + Diphosphate  (cytosol)

27. 3',5'-cyclic-nucleotide phosphodiesterase, EC 3.1.4.53
   CAMP + H2O → AMP + H+  (cytosol)
   Genes: CP001107_1_2625 or CP001107_1_442

28. Adenosine kinase, EC 2.7.1.74
   Adenosine + ATP → ADP + AMP + H+  (cytosol)
   Genes: CP001107_1_380

29. ADPribose diphosphatase, EC 3.6.1.13
   ADPribose + H2O → AMP + 2 H+ + Alpha-D-Ribose 5-phosphate  (cytosol)
   Genes: CP001107_1_150 or CP001107_1_157 or CP001107_1_1972 or CP001107_1_2129 or CP001107_1_2364 or CP001107_1_2526

30. ATP amine hydrolysis (spontaneous), EC 3.5.4.18
   ATP + H+ + H2O → ITP + Ammonium  (cytosol)
   Genes: none (spontaneous)

31. Adentylate kinase (ITP)
   AMP + ITP ⇌ ADP + IDP  (cytosol)
   Genes: CP001107_1_380

32. Nucleoside-triphosphatase (ITP), EC 3.6.1.5
   H2O + ITP → H+ + IDP + Phosphate  (cytosol)
   Genes: CP001107_1_2069

33. Nucleoside triphosphate pyrophosphorylase (itp), EC 3.6.1.8
   H2O + ITP → H+ + IMP + Diphosphate  (cytosol)
   Genes: CP001107_1_784

34. Cytidine deaminase, EC 3.5.4.5
   Cytidine + H+ + H2O → Ammonium + Uridine  (cytosol)
   Genes: CP001107_1_259

35. Cytidine kinase (GTP), EC 2.7.1.48
   Cytidine + GTP → CMP + GDP + H+  (cytosol)
   Genes: CP001107_1_2085

36. Cytidylate kinase (CMP), EC 2.7.4.25
   ATP + CMP ⇌ ADP + CDP  (cytosol)
   Genes: CP001107_1_1421

37. Nucleoside-diphosphate kinase (ATP:CDP), EC 2.7.4.6
   ATP + CDP ⇌ ADP + CTP  (cytosol)
   Genes: CP001107_1_380

38. Nucleoside-triphosphatase (CTP), EC 3.6.1.5
   CTP + H2O → CDP + H+ + Phosphate  (cytosol)
   Genes: CP001107_1_2069

39. Ribonucleoside-diphosphate reductase (CDP), EC 1.17.4.1
   CDP + Reduced thioredoxin → DCDP + H2O + Oxidized thioredoxin  (cytosol)
   Genes: CP001107_1_1056 or CP001107_1_2651 or CP001107_1_769

40. Cytidylate kinase (dCMP), EC 2.7.4.25
   ATP + DCMP ⇌ ADP + DCDP  (cytosol)
   Genes: CP001107_1_1421

41. Nucleoside-diphosphate kinase (ATP:dCDP), EC 2.7.4.6
   ATP + DCDP ⇌ ADP + DCTP  (cytosol)
   Genes: CP001107_1_380

42. Nucleoside triphosphate pyrophosphorylase (dctp), EC 3.6.1.65
   DCTP + H2O → DCMP + H+ + Diphosphate  (cytosol)
   Genes: CP001107_1_596

43. Nucleoside triphosphate pyrophosphorylase (ctp), EC 3.6.1.8
   CTP + H2O → CMP + H+ + Diphosphate  (cytosol)
   Genes: CP001107_1_596

44. Ribonucleoside triphosphate reductase  CTP, EC 1.17.4.2
   CTP + Reduced thioredoxin → DCTP + H2O + Oxidized thioredoxin  (cytosol)
   Genes: CP001107_1_2122 or CP001107_1_2651

45. Ribonucleoside-triphosphate reductase (CTP) (flavodoxin)
   CTP + Flavodoxin (reduced) - obsolete → DCTP + H2O + Flavodoxin (oxidized) - obsolete  (cytosol)
   Genes: CP001107_1_2122 or (CP001107_1_2122 and CP001107_1_933)

46. Ribonucleoside-triphosphate reductase (CTP) (flavodoxin)
   CTP + 2 Flavodoxin reduced + 2 H+ → DCTP + 2 Flavodoxin semi oxidized + H2O  (cytosol)
   Genes: CP001107_1_2122 or (CP001107_1_2122 and CP001107_1_933)

47. Deoxyadenosine deaminase, EC 3.5.4.4
   Deoxyadenosine + H+ + H2O → Deoxyinosine + Ammonium  (cytosol)
   Genes: CP001107_1_260 or CP001107_1_337

48. Deoxyadenylate kinase, EC 2.7.4.3
   ATP + DAMP ⇌ ADP + DADP  (cytosol)
   Genes: CP001107_1_380 or CP001107_1_452

49. Nucleoside-diphosphate kinase (ATP:dADP), EC 2.7.4.6
   ATP + DADP ⇌ ADP + DATP  (cytosol)
   Genes: CP001107_1_380

50. DATP amine hydrolysis (spontaneous)
   DATP + H+ + H2O → DITP + Ammonium  (cytosol)
   Genes: none (spontaneous)

51. Nucleoside triphosphate pyrophosphorylase (ditp), EC 3.6.1.66
   DITP + H2O → DIMP + H+ + Diphosphate  (cytosol)
   Genes: CP001107_1_784

52. 5'-nucleotidase (dIMP)
   DIMP + H2O → Deoxyinosine + Phosphate  (cytosol)

53. Deoxycytidine deaminase, EC 3.5.4.5
   Deoxycytidine + H+ + H2O → Deoxyuridine + Ammonium  (cytosol)
   Genes: CP001107_1_259

54. Diguanylate cyclase
   2 GTP → 2 Diphosphate + Cyclic diguanosine monophosphate  (cytosol)
   Genes: CP001107_1_166 or CP001107_1_1776 or CP001107_1_2066 or CP001107_1_2101 or CP001107_1_214 or CP001107_1_2567 or CP001107_1_2582 or CP001107_1_2922 or CP001107_1_3079 or CP001107_1_3145 or CP001107_1_445 or CP001107_1_865 or CP001107_1_994

55. GTP amine hydrolysis (spontaneous)
   GTP + H+ + H2O → Ammonium + XTP  (cytosol)
   Genes: none (spontaneous)

56. Nucleoside triphosphate pyrophosphorylase (xtp), EC 3.6.1.66
   H2O + XTP → H+ + Diphosphate + Xanthosine 5'-phosphate  (cytosol)
   Genes: CP001107_1_784

57. Linear diguanylate phosphodiesterase
   H2O + 5-Phosphoguanylyl(3->5)guanosine → 2 GMP + H+  (cytosol)

58. Nucleoside-diphosphate kinase (ATP:GDP), EC 2.7.4.6
   ATP + GDP ⇌ ADP + GTP  (cytosol)
   Genes: CP001107_1_380

59. Nucleoside-diphosphate kinase (ATP:UDP), EC 2.7.4.6
   ATP + UDP ⇌ ADP + UTP  (cytosol)
   Genes: CP001107_1_380

60. Ribonucleoside triphosphate reductase  UTP, EC 1.17.4.2
   Reduced thioredoxin + UTP → DUTP + H2O + Oxidized thioredoxin  (cytosol)
   Genes: CP001107_1_2122 or CP001107_1_2651

61. DUTP diphosphatase, EC 3.6.1.23
   DUTP + H2O → DUMP + H+ + Diphosphate  (cytosol)
   Genes: CP001107_1_2029

62. 5'-nucleotidase (dUMP), EC 3.1.3.89
   DUMP + H2O → Deoxyuridine + Phosphate  (cytosol)
   Genes: CP001107_1_545

63. Thymidylate synthase, EC 2.1.1.45
   DUMP + 5,10-Methylenetetrahydrofolate → 7,8-Dihydrofolate + DTMP  (cytosol)
   Genes: CP001107_1_1082

64. DTMP kinase, EC 2.7.4.9
   ATP + DTMP ⇌ ADP + DTDP  (cytosol)

65. Nucleoside-diphosphate kinase (ATP:dTDP), EC 2.7.4.6
   ATP + DTDP ⇌ ADP + DTTP  (cytosol)
   Genes: CP001107_1_380

66. 5'-nucleotidase (dTMP), EC 3.1.3.89
   DTMP + H2O → Phosphate + Thymidine  (cytosol)
   Genes: CP001107_1_545

67. Uridylate kinase (dUMP), EC 2.7.4.9
   ATP + DUMP ⇌ ADP + DUDP  (cytosol)
   Genes: CP001107_1_1421 or CP001107_1_1551

68. Nucleoside-diphosphate kinase (ATP:dUDP), EC 2.7.4.6
   ATP + DUDP ⇌ ADP + DUTP  (cytosol)
   Genes: CP001107_1_380

69. Ribonucleoside-triphosphate reductase (UTP) (flavodoxin)
   UTP + Flavodoxin (reduced) - obsolete → DUTP + H2O + Flavodoxin (oxidized) - obsolete  (cytosol)
   Genes: CP001107_1_2122 or (CP001107_1_2122 and CP001107_1_933)

70. Ribonucleoside-triphosphate reductase (UTP) (flavodoxin)
   2 Flavodoxin reduced + 2 H+ + UTP → DUTP + 2 Flavodoxin semi oxidized + H2O  (cytosol)
   Genes: CP001107_1_2122 or (CP001107_1_2122 and CP001107_1_933)

71. Nicotinate-nucleotide adenylyltransferase, EC 2.7.7.18
   ATP + H+ + Nicotinate D-ribonucleotide ⇌ Deamino-NAD+ + Diphosphate  (cytosol)
   Genes: CP001107_1_1482

72. Nucleoside-triphosphatase (GTP), EC 3.6.5.6
   GTP + H2O → GDP + H+ + Phosphate  (cytosol)
   Genes: CP001107_1_2069

73. Nucleoside triphosphate pyrophosphorylase (gtp), EC 3.6.1.8
   GTP + H2O → GMP + H+ + Diphosphate  (cytosol)
   Genes: CP001107_1_150

74. Ribonucleoside-diphosphate reductase (ADP), EC 1.17.4.1
   ADP + Reduced thioredoxin → DADP + H2O + Oxidized thioredoxin  (cytosol)
   Genes: CP001107_1_1056 or CP001107_1_2651 or CP001107_1_769

75. Ribonucleoside-diphosphate reductase (GDP), EC 1.17.4.1
   GDP + Reduced thioredoxin → DGDP + H2O + Oxidized thioredoxin  (cytosol)
   Genes: CP001107_1_1056 or CP001107_1_2651 or CP001107_1_769

76. Deoxyguanylate kinase (dGMP:ATP), EC 2.7.4.8
   ATP + DGMP ⇌ ADP + DGDP  (cytosol)
   Genes: CP001107_1_1080 or CP001107_1_1253 or CP001107_1_1457

77. Nucleoside-diphosphate kinase (ATP:dGDP), EC 2.7.4.6
   ATP + DGDP ⇌ ADP + DGTP  (cytosol)
   Genes: CP001107_1_380

78. Nucleoside triphosphate pyrophosphorylase (dgtp), EC 3.6.1.19
   DGTP + H2O → DGMP + H+ + Diphosphate  (cytosol)
   Genes: CP001107_1_150

79. Nucleoside triphosphate tripolyhydrolase, EC 3.1.5.1
   DGTP + H2O → Deoxyguanosine + Inorganic triphosphate  (cytosol)
   Genes: CP001107_1_2089

80. Ribonucleoside-diphosphate reductase (UDP), EC 1.17.4.1
   Reduced thioredoxin + UDP → DUDP + H2O + Oxidized thioredoxin  (cytosol)
   Genes: CP001107_1_1056 or CP001107_1_2651 or CP001107_1_769

81. Ribonucleoside triphosphate reductase  ATP, EC 1.17.4.2
   ATP + Reduced thioredoxin → DATP + H2O + Oxidized thioredoxin  (cytosol)
   Genes: CP001107_1_2122 or CP001107_1_2651

82. Ribonucleoside-triphosphate reductase (ATP) (flavodoxin)
   ATP + Flavodoxin (reduced) - obsolete → DATP + H2O + Flavodoxin (oxidized) - obsolete  (cytosol)
   Genes: CP001107_1_2122 or (CP001107_1_2122 and CP001107_1_933)

83. Ribonucleoside-triphosphate reductase (ATP) (flavodoxin)
   ATP + 2 Flavodoxin reduced + 2 H+ → DATP + 2 Flavodoxin semi oxidized + H2O  (cytosol)
   Genes: CP001107_1_2122 or (CP001107_1_2122 and CP001107_1_933)

84. Ribonucleoside triphosphate reductase  GTP, EC 1.17.4.2
   GTP + Reduced thioredoxin → DGTP + H2O + Oxidized thioredoxin  (cytosol)
   Genes: CP001107_1_2122 or CP001107_1_2651

85. Ribonucleoside-triphosphate reductase (GTP) (flavodoxin)
   GTP + Flavodoxin (reduced) - obsolete → DGTP + H2O + Flavodoxin (oxidized) - obsolete  (cytosol)
   Genes: CP001107_1_2122 or (CP001107_1_2122 and CP001107_1_933)

86. Ribonucleoside-triphosphate reductase (GTP) (flavodoxin)
   2 Flavodoxin reduced + GTP + 2 H+ → DGTP + 2 Flavodoxin semi oxidized + H2O  (cytosol)
   Genes: CP001107_1_2122 or (CP001107_1_2122 and CP001107_1_933)

Subsystem: Nucleotide Salvage Pathway